A KEGG organism pathway
Organism: Arthrobacter sp. MN05-02 (Prokaryotes > Bacteria > Actinomycetota > Arthrobacter)
Genes are placed on KEGG's reference pathway by orthology. The organism may not use every step.
Only part of this genome's gene assignments is listed here.

Reaction sequence 1 (genes listed for only part of it):
1) L-Aspartate => 4-Phospho-L-aspartate. ATP + L-Aspartate <=> ADP + 4-Phospho-L-aspartate (R00480, EC 2.7.2.4). Catalysed by aspartate kinase: MN0502_04090.
2) 4-Phospho-L-aspartate => L-Aspartate 4-semialdehyde. L-Aspartate 4-semialdehyde + Orthophosphate + NADP+ <=> 4-Phospho-L-aspartate + NADPH + H+ (R02291, EC 1.2.1.11). Catalysed by aspartate-semialdehyde dehydrogenase: asd (MN0502_25850).
3) L-Aspartate 4-semialdehyde => (2S,4S)-4-Hydroxy-2,3,4,5-tetrahydrodipicolinate. L-Aspartate 4-semialdehyde + Pyruvate <=> (2S,4S)-4-Hydroxy-2,3,4,5-tetrahydrodipicolinate + H2O (R10147, EC 4.3.3.7). Catalysed by 4-hydroxy-tetrahydrodipicolinate synthase: dapA2 (MN0502_12280), dapA3 (MN0502_16270).
4) (2S,4S)-4-Hydroxy-2,3,4,5-tetrahydrodipicolinate => 2,3,4,5-Tetrahydrodipicolinate. Reaction R04198 or R04199.
5) 2,3,4,5-Tetrahydrodipicolinate => N-Succinyl-2-L-amino-6-oxoheptanedioate. Succinyl-CoA + 2,3,4,5-Tetrahydrodipicolinate + H2O <=> CoA + N-Succinyl-2-L-amino-6-oxoheptanedioate (R04365, EC 2.3.1.117). Catalysed by 2,3,4,5-tetrahydropyridine-2,6-dicarboxylate N-succinyltransferase: dapD (MN0502_23120).
6) N-Succinyl-2-L-amino-6-oxoheptanedioate <=> N-Succinyl-LL-2,6-diaminoheptanedioate. Reaction R04475.
7) N-Succinyl-LL-2,6-diaminoheptanedioate => LL-2,6-Diaminoheptanedioate. Reaction R02734.
8) LL-2,6-Diaminoheptanedioate <=> meso-2,6-Diaminoheptanedioate (R02735, EC 5.1.1.7). Catalysed by diaminopimelate epimerase: dapF (MN0502_12410).
9) meso-2,6-Diaminoheptanedioate => L-Lysine. meso-2,6-Diaminoheptanedioate <=> L-Lysine + CO2 (R00451, EC 4.1.1.20). Catalysed by diaminopimelate decarboxylase: lysA (MN0502_21300).

Further reactions:
2-Oxoadipate <=> L-2-Aminoadipate. L-2-Aminoadipate + 2-Oxoglutarate <=> 2-Oxoadipate + L-Glutamate (R01939, EC 2.6.1.39). Catalysed by 2-aminoadipate transaminase: avtA (MN0502_31570).
meso-2,6-Diaminoheptanedioate => UDP-N-acetylmuramoyl-L-alanyl-gamma-D-glutamyl-meso-2,6-diaminopimelate. ATP + UDP-N-acetylmuramoyl-L-alanyl-D-glutamate + meso-2,6-Diaminoheptanedioate <=> ADP + Orthophosphate + UDP-N-acetylmuramoyl-L-alanyl-gamma-D-glutamyl-meso-2,6-diaminopimelate (R02788, EC 6.3.2.13). Catalysed by UDP-N-acetylmuramoyl-L-alanyl-D-glutamate--2,6-diaminopimelate ligase: murE (MN0502_13420).
L-Homoserine <=> L-Aspartate 4-semialdehyde. L-Homoserine + NAD+ <=> L-Aspartate 4-semialdehyde + NADH + H+ (R01773, EC 1.1.1.3). Catalysed by homoserine dehydrogenase: thrA (MN0502_21290).
L-Homoserine <=> L-Aspartate 4-semialdehyde. L-Homoserine + NADP+ <=> L-Aspartate 4-semialdehyde + NADPH + H+ (R01775, EC 1.1.1.3). Catalysed by homoserine dehydrogenase: thrA.

This pathway is Lysine biosynthesis - Arthrobacter sp. MN05-02.
KEGG pathway artm00300
Class: Metabolism > Amino acid metabolism

Modules complete in this genome:
Lysine biosynthesis, succinyl-DAP pathway, aspartate => lysine (M00016)
